blankName (saracardoso/Metabolic_Models): Beta oxidation of even-chain fatty acids (mitochondrial)
Organism: Homo sapiens
59 reactions and 13 genes.

- docosanoyl-CoA + FAD => (2E)-docosenoyl-CoA + FADH2 in the mitochondria. MAR03107 (EC 1.3.8.7, 1.3.8.8, 1.3.8.9, 1.3.99.-), encoded by ACADVL or ACADL or ACADM or ACAD9.
- (2E)-docosenoyl-CoA + H2O => 3-hydroxydocosanoyl-CoA in the mitochondria. MAR03108 (EC 4.2.1.17), encoded by HADHA and EHHADH and ECHS1.
- 3-hydroxydocosanoyl-CoA + NAD+ => 3-oxodocosanoyl-CoA + H+ + NADH in the mitochondria. MAR03109 (EC 1.1.1.35, 1.1.1.211), encoded by HSD17B10 and HADHA and HADH.
- 3-oxodocosanoyl-CoA + CoA => acetyl-CoA + eicosanoyl-CoA in the mitochondria. MAR03110 (EC 2.3.1.16, 1.1.1.211), encoded by HADHA and HADHB and ACAA2.
- eicosanoyl-CoA + FAD => (2E)-eicosenoyl-CoA + FADH2 in the mitochondria. MAR03111 (EC 1.3.8.7, 1.3.8.8, 1.3.8.9, 1.3.99.-), encoded by ACADVL or ACADL or ACADM or ACAD9.
- (2E)-eicosenoyl-CoA + H2O => 3-hydroxyeicosanoyl-CoA in the mitochondria. MAR03112 (EC 4.2.1.17), encoded by HADHA and EHHADH and ECHS1.
- 3-hydroxyeicosanoyl-CoA + NAD+ => 3-oxoeicosanoyl-CoA + H+ + NADH in the mitochondria. MAR03113 (EC 1.1.1.35, 1.1.1.211), encoded by HSD17B10 and HADHA and HADH.
- 3-oxoeicosanoyl-CoA + CoA => acetyl-CoA + stearoyl-CoA in the mitochondria. MAR03114 (EC 2.3.1.16, 1.1.1.211), encoded by HADHA and HADHB and ACAA2.
- FAD + stearoyl-CoA => (2E)-octadecenoyl-CoA + FADH2 in the mitochondria. MAR03115 (EC 1.3.8.7, 1.3.8.8, 1.3.8.9, 1.3.99.-), encoded by ACADVL or ACADL or ACADM or ACAD9.
- (2E)-octadecenoyl-CoA + H2O => 3-hydroxyoctadecanoyl-CoA in the mitochondria. MAR03116 (EC 4.2.1.17), encoded by HADHA and EHHADH and ECHS1.
- 3-hydroxyoctadecanoyl-CoA + NAD+ => 3-oxooctadecanoyl-CoA + H+ + NADH in the mitochondria. MAR03117 (EC 1.1.1.35, 1.1.1.211), encoded by HSD17B10 and HADHA and HADH.
- 3-oxooctadecanoyl-CoA + CoA => acetyl-CoA + palmitoyl-CoA in the mitochondria. MAR03118 (EC 2.3.1.16, 1.1.1.211), encoded by HADHA and HADHB and ACAA2.
- FAD + palmitoyl-CoA => (2E)-hexadecenoyl-CoA + FADH2 in the mitochondria. MAR03121 (EC 1.3.8.7, 1.3.8.8, 1.3.8.9, 1.3.99.-), encoded by ACADVL or ACADL or ACADM or ACAD9. PMID 13295225, 1540149.
- (2E)-hexadecenoyl-CoA + H2O => (S)-3-hydroxyhexadecanoyl-CoA in the mitochondria. MAR03122 (EC 4.2.1.17), encoded by HADHA and EHHADH and ECHS1. PMID 8012501, 8188243, 1550553.
- (S)-3-hydroxyhexadecanoyl-CoA + NAD+ => 3-oxopalmitoyl-CoA + H+ + NADH in the mitochondria. MAR03123 (EC 1.1.1.35, 1.1.1.211), encoded by HSD17B10 and HADHA and HADH. PMID 10231530, 10329704, 1550553, 1651711, 7150615, 8188243, 8687463, 9553139.
- 3-oxopalmitoyl-CoA + CoA => acetyl-CoA + myristoyl-CoA in the mitochondria. MAR03125 (EC 2.3.1.16, 1.1.1.211), encoded by HADHA and HADHB and ACAA2. PMID 10706581, 1121274, 1679347, 3194209, 6378901, 8241273.
- FAD + myristoyl-CoA => (2E)-tetradecenoyl-CoA + FADH2 in the mitochondria. MAR03128 (EC 1.3.8.7, 1.3.8.8, 1.3.8.9, 1.3.99.-), encoded by ACADVL or ACADL or ACADM or ACAD9. PMID 13295225, 1540149.
- (2E)-tetradecenoyl-CoA + H2O => (S)-3-hydroxytetradecanoyl-CoA in the mitochondria. MAR03129 (EC 4.2.1.17), encoded by HADHA and EHHADH and ECHS1. PMID 8012501, 8188243, 1550553.
- (S)-3-hydroxytetradecanoyl-CoA + NAD+ => 3-oxotetradecanoyl-CoA + H+ + NADH in the mitochondria. MAR03130 (EC 1.1.1.35, 1.1.1.211), encoded by HSD17B10 and HADHA and HADH. PMID 10231530, 10329704, 1550553, 1651711, 7150615, 8188243, 8687463, 9553139, 1550553.
- 3-oxotetradecanoyl-CoA + CoA => acetyl-CoA + lauroyl-CoA in the mitochondria. MAR03132 (EC 2.3.1.16, 1.1.1.211), encoded by HADHA and HADHB and ACAA2. PMID 1121274, 1679347, 3194209, 6378901, 8241273, 1550553.
- FAD + lauroyl-CoA => (2E)-dodecenoyl-CoA + FADH2 in the mitochondria. MAR03135 (EC 1.3.8.7, 1.3.8.8, 1.3.8.9, 1.3.99.-), encoded by ACADVL or ACADL or ACADM or ACAD9. PMID 13295225, 1540149.
- (2E)-dodecenoyl-CoA + H2O => (S)-3-hydroxydodecanoyl-CoA in the mitochondria. MAR03136 (EC 4.2.1.17), encoded by HADHA and EHHADH and ECHS1. PMID 8012501, 8188243, 13295248.
- (S)-3-hydroxydodecanoyl-CoA + NAD+ => 3-oxododecanoyl-CoA + H+ + NADH in the mitochondria. MAR03137 (EC 1.1.1.35, 1.1.1.211), encoded by HSD17B10 and HADHA and HADH. PMID 10231530, 10329704, 1550553, 1651711, 7150615, 8188243, 8687463, 9553139, 8687463.
- 3-oxododecanoyl-CoA + CoA => acetyl-CoA + decanoyl-CoA in the mitochondria. MAR03139 (EC 2.3.1.16, 1.1.1.211), encoded by HADHA and HADHB and ACAA2. PMID 1121274, 1679347, 3194209, 6378901, 8241273, 1550553.
- decanoyl-CoA + FAD => (2E)-decenoyl-CoA + FADH2 in the mitochondria. MAR03142 (EC 1.3.8.7, 1.3.99.-), encoded by ACADM or ACAD9. PMID 13295225, 3597357.
- (2E)-decenoyl-CoA + H2O => (S)-hydroxydecanoyl-CoA in the mitochondria. MAR03143 (EC 4.2.1.17), encoded by HADHA and EHHADH and ECHS1. PMID 8012501, 8188243, 13295248.
- (S)-hydroxydecanoyl-CoA + NAD+ => 3-oxodecanoyl-CoA + H+ + NADH in the mitochondria. MAR03144 (EC 1.1.1.35, 1.1.1.211), encoded by HSD17B10 and HADHA and HADH. PMID 10231530, 10329704, 1550553, 1651711, 7150615, 8188243, 8687463, 9553139, 8687463.
- 3-oxodecanoyl-CoA + CoA => acetyl-CoA + octanoyl-CoA in the mitochondria. MAR03146 (EC 2.3.1.16, 1.1.1.211), encoded by HADHA and HADHB and ACAA2. PMID 1121274, 1679347, 3194209, 6378901, 8241273, 1550553.
- FAD + octanoyl-CoA => (2E)-octenoyl-CoA + FADH2 in the mitochondria. MAR03149 (EC 1.3.8.7, 1.3.99.-), encoded by ACADM or ACAD9. PMID 13295225, 3597357.
- (2E)-octenoyl-CoA + H2O => (S)-hydroxyoctanoyl-CoA in the mitochondria. MAR03150 (EC 4.2.1.17), encoded by HADHA and EHHADH and ECHS1. PMID 8012501, 8188243, 13295248.
- (S)-hydroxyoctanoyl-CoA + NAD+ => 3-oxooctanoyl-CoA + H+ + NADH in the mitochondria. MAR03151 (EC 1.1.1.35, 1.1.1.211), encoded by HSD17B10 and HADHA and HADH. PMID 10231530, 10329704, 1550553, 1651711, 7150615, 8188243, 8687463, 9553139, 8687463.
- 3-oxooctanoyl-CoA + CoA => acetyl-CoA + hexanoyl-CoA in the mitochondria. MAR03153 (EC 2.3.1.16, 1.1.1.211), encoded by HADHA and HADHB and ACAA2. PMID 1121274, 1679347, 3194209, 6378901, 8241273, 1550553.
- FAD + hexanoyl-CoA => (2E)-hexenoyl-CoA + FADH2 in the mitochondria. MAR03156 (EC 1.3.8.5), encoded by ACADSB. PMID 13295225, 3597357.
- (2E)-hexenoyl-CoA + H2O => (S)-hydroxyhexanoyl-CoA in the mitochondria. MAR03157 (EC 4.2.1.17), encoded by HADHA and EHHADH and ECHS1. PMID 8012501, 8188243, 13295248.
- (S)-hydroxyhexanoyl-CoA + NAD+ => 3-oxohexanoyl-CoA + H+ + NADH in the mitochondria. MAR03158 (EC 1.1.1.35, 1.1.1.211), encoded by HSD17B10 and HADHA and HADH. PMID 10231530, 10329704, 1550553, 1651711, 7150615, 8188243, 8687463, 9553139, 8687463.
- 3-oxohexanoyl-CoA + CoA => acetyl-CoA + butyryl-CoA in the mitochondria. MAR03160 (EC 2.3.1.16, 1.1.1.211), encoded by HADHA and HADHB and ACAA2. PMID 10806397, 1121274, 1679347, 1735445, 1979337, 2048733, 3194209, 6378901, 8241273, 1550553.
- (9E)-tetradecenoyl-CoA + 6 CoA + 5 FAD + 6 H2O + 6 NAD+ => 7 acetyl-CoA + 5 FADH2 + 6 H+ + 6 NADH in the mitochondria. MAR03398 (EC 4.2.1.17, 1.1.1.35, 1.1.1.211, 1.3.8.7, 1.3.8.8, 1.3.8.9, 2.3.1.16), encoded by ACAA1 or HSD17B10 or ACADVL or HADHA or ACADL or ACADM or ECHS1 or HADHB or HADH or ACAA2 or ACAD9.
- (13Z)-octadecenoyl-CoA + 8 CoA + 7 FAD + 8 H2O + 8 NAD+ => 9 acetyl-CoA + 7 FADH2 + 8 H+ + 8 NADH in the mitochondria. MAR03406 (EC 4.2.1.17, 1.1.1.35, 1.1.1.211, 1.3.8.7, 1.3.8.8, 1.3.8.9, 2.3.1.16), encoded by ACAA1 or HSD17B10 or ACADVL or HADHA or ACADL or ACADM or ECHS1 or HADHB or HADH or ACAA2 or ACAD9.
- (9E)-octadecenoyl-CoA + 8 CoA + 7 FAD + 8 H2O + 8 NAD+ => 9 acetyl-CoA + 7 FADH2 + 8 H+ + 8 NADH in the mitochondria. MAR03407 (EC 4.2.1.17, 1.1.1.35, 1.1.1.211, 1.3.8.7, 1.3.8.8, 1.3.8.9, 2.3.1.16), encoded by ACAA1 or HSD17B10 or ACADVL or HADHA or ACADL or ACADM or ECHS1 or HADHB or HADH or ACAA2 or ACAD9.
- (7Z)-octadecenoyl-CoA + 8 CoA + 7 FAD + 8 H2O + 8 NAD+ => 9 acetyl-CoA + 7 FADH2 + 8 H+ + 8 NADH in the mitochondria. MAR03408 (EC 4.2.1.17, 1.1.1.35, 1.1.1.211, 1.3.8.7, 1.3.8.8, 1.3.8.9, 2.3.1.16), encoded by ACAA1 or HSD17B10 or ACADVL or HADHA or ACADL or ACADM or ECHS1 or HADHB or HADH or ACAA2 or ACAD9.
- (6Z,9Z)-octadecadienoyl-CoA + 8 CoA + 6 FAD + 8 H2O + 8 NAD+ => 9 acetyl-CoA + 6 FADH2 + 8 H+ + 8 NADH in the mitochondria. MAR03409 (EC 4.2.1.17, 1.1.1.35, 1.1.1.211, 1.3.8.7, 1.3.8.8, 1.3.8.9, 2.3.1.16), encoded by ACAA1 or HSD17B10 or ACADVL or HADHA or ACADL or ACADM or ECHS1 or HADHB or HADH or ACAA2 or ACAD9.
- 9-eicosenoyl-CoA + 9 CoA + 8 FAD + 9 H2O + 9 NAD+ => 10 acetyl-CoA + 8 FADH2 + 9 H+ + 9 NADH in the mitochondria. MAR03411 (EC 4.2.1.17, 1.1.1.35, 1.1.1.211, 1.3.8.7, 1.3.8.8, 1.3.8.9, 2.3.1.16), encoded by ACAA1 or HSD17B10 or ACADVL or HADHA or ACADL or ACADM or ECHS1 or HADHB or HADH or ACAA2 or ACAD9.
- (8Z,11Z)-eicosadienoyl-CoA + 9 CoA + 7 FAD + 9 H2O + 9 NAD+ => 10 acetyl-CoA + 7 FADH2 + 9 H+ + 9 NADH in the mitochondria. MAR03413 (EC 4.2.1.17, 1.1.1.35, 1.1.1.211, 1.3.8.7, 1.3.8.8, 1.3.8.9, 2.3.1.16), encoded by ACAA1 or HSD17B10 or ACADVL or HADHA or ACADL or ACADM or ECHS1 or HADHB or HADH or ACAA2 or ACAD9.
- (5Z,8Z,11Z)-eicosatrienoyl-CoA + 9 CoA + 6 FAD + 9 H2O + 9 NAD+ => 10 acetyl-CoA + 6 FADH2 + 9 H+ + 9 NADH in the mitochondria. MAR03414 (EC 4.2.1.17, 1.1.1.35, 1.1.1.211, 1.3.8.7, 1.3.8.8, 1.3.8.9, 2.3.1.16), encoded by ACAA1 or HSD17B10 or ACADVL or HADHA or ACADL or ACADM or ECHS1 or HADHB or HADH or ACAA2 or ACAD9.
- (11Z)-docosenoyl-CoA + 10 CoA + 9 FAD + 10 H2O + 10 NAD+ => 11 acetyl-CoA + 9 FADH2 + 10 H+ + 10 NADH in the mitochondria. MAR03416 (EC 4.2.1.17, 1.1.1.35, 1.1.1.211, 1.3.8.7, 1.3.8.8, 1.3.8.9, 2.3.1.16), encoded by ACAA1 or HSD17B10 or ACADVL or HADHA or ACADL or ACADM or ECHS1 or HADHB or HADH or ACAA2 or ACAD9.
- (7Z,10Z,13Z,16Z)-docosatetraenoyl-CoA + 10 CoA + 6 FAD + 10 H2O + 10 NAD+ => 11 acetyl-CoA + 6 FADH2 + 10 H+ + 10 NADH in the mitochondria. MAR03421 (EC 4.2.1.17, 1.1.1.35, 1.1.1.211, 1.3.8.7, 1.3.8.8, 1.3.8.9, 2.3.1.16), encoded by ACAA1 or HSD17B10 or ACADVL or HADHA or ACADL or ACADM or ECHS1 or HADHB or HADH or ACAA2 or ACAD9.
- (4Z,7Z,10Z,13Z,16Z)-docosapentaenoyl-CoA + 10 CoA + 5 FAD + 10 H2O + 10 NAD+ => 11 acetyl-CoA + 5 FADH2 + 10 H+ + 10 NADH in the mitochondria. MAR03422 (EC 4.2.1.17, 1.1.1.35, 1.1.1.211, 1.3.8.7, 1.3.8.8, 1.3.8.9, 2.3.1.16), encoded by ACAA1 or HSD17B10 or ACADVL or HADHA or ACADL or ACADM or ECHS1 or HADHB or HADH or ACAA2 or ACAD9.
- (11Z,14Z)-eicosadienoyl-CoA + 9 CoA + 7 FAD + 9 H2O + 9 NAD+ => 10 acetyl-CoA + 7 FADH2 + 9 H+ + 9 NADH in the mitochondria. MAR03423 (EC 4.2.1.17, 1.1.1.35, 1.1.1.211, 1.3.8.7, 1.3.8.8, 1.3.8.9, 2.3.1.16), encoded by ACAA1 or HSD17B10 or ACADVL or HADHA or ACADL or ACADM or ECHS1 or HADHB or HADH or ACAA2 or ACAD9.
- (13Z,16Z)-docosadienoyl-CoA + 10 CoA + 8 FAD + 10 H2O + 10 NAD+ => 11 acetyl-CoA + 8 FADH2 + 10 H+ + 10 NADH in the mitochondria. MAR03424 (EC 4.2.1.17, 1.1.1.35, 1.1.1.211, 1.3.8.7, 1.3.8.8, 1.3.8.9, 2.3.1.16), encoded by ACAA1 or HSD17B10 or ACADVL or HADHA or ACADL or ACADM or ECHS1 or HADHB or HADH or ACAA2 or ACAD9.
- 10,13,16-docosatrienoyl-CoA + 10 CoA + 7 FAD + 10 H2O + 10 NAD+ => 11 acetyl-CoA + 7 FADH2 + 10 H+ + 10 NADH in the mitochondria. MAR03425 (EC 4.2.1.17, 1.1.1.35, 1.1.1.211, 1.3.8.7, 1.3.8.8, 1.3.8.9, 2.3.1.16), encoded by ACAA1 or HSD17B10 or ACADVL or HADHA or ACADL or ACADM or ECHS1 or HADHB or HADH or ACAA2 or ACAD9.
- 8 CoA + 5 FAD + 8 H2O + linolenoyl-CoA + 8 NAD+ => 9 acetyl-CoA + 5 FADH2 + 8 H+ + 8 NADH in the mitochondria. MAR03426 (EC 4.2.1.17, 1.1.1.35, 1.1.1.211, 1.3.8.7, 1.3.8.8, 1.3.8.9, 2.3.1.16), encoded by ACAA1 or HSD17B10 or ACADVL or HADHA or ACADL or ACADM or ECHS1 or HADHB or HADH or ACAA2 or ACAD9.
- (6Z,9Z,12Z,15Z)-octadecatetraenoyl-CoA + 8 CoA + 4 FAD + 8 H2O + 8 NAD+ => 9 acetyl-CoA + 4 FADH2 + 8 H+ + 8 NADH in the mitochondria. MAR09719 (EC 4.2.1.17, 1.1.1.35, 1.1.1.211, 1.3.8.7, 1.3.8.8, 1.3.8.9, 2.3.1.16), encoded by ACAA1 or HSD17B10 or ACADVL or HADHA or ACADL or ACADM or ECHS1 or HADHB or HADH or ACAA2 or ACAD9.
- (8Z,11Z,14Z,17Z)-eicosatetraenoyl-CoA + 9 CoA + 5 FAD + 9 H2O + 9 NAD+ => 10 acetyl-CoA + 5 FADH2 + 9 H+ + 9 NADH in the mitochondria. MAR03427 (EC 4.2.1.17, 1.1.1.35, 1.1.1.211, 1.3.8.7, 1.3.8.8, 1.3.8.9, 2.3.1.16), encoded by ACAA1 or HSD17B10 or ACADVL or HADHA or ACADL or ACADM or ECHS1 or HADHB or HADH or ACAA2 or ACAD9.
- (5Z,8Z,11Z,14Z,17Z)-eicosapentaenoyl-CoA + 9 CoA + 4 FAD + 9 H2O + 9 NAD+ => 10 acetyl-CoA + 4 FADH2 + 9 H+ + 9 NADH in the mitochondria. MAR03428 (EC 4.2.1.17, 1.1.1.35, 1.1.1.211, 1.3.8.7, 1.3.8.8, 1.3.8.9, 2.3.1.16), encoded by ACAA1 or HSD17B10 or ACADVL or HADHA or ACADL or ACADM or ECHS1 or HADHB or HADH or ACAA2 or ACAD9.
- (7Z,10Z,13Z,16Z,19Z)-docosapentaenoyl-CoA + 10 CoA + 5 FAD + 10 H2O + 10 NAD+ => 11 acetyl-CoA + 5 FADH2 + 10 H+ + 10 NADH in the mitochondria. MAR03429 (EC 4.2.1.17, 1.1.1.35, 1.1.1.211, 1.3.8.7, 1.3.8.8, 1.3.8.9, 2.3.1.16), encoded by ACAA1 or HSD17B10 or ACADVL or HADHA or ACADL or ACADM or ECHS1 or HADHB or HADH or ACAA2 or ACAD9.
- (4Z,7Z,10Z,13Z,16Z,19Z)-docosahexaenoyl-CoA + 10 CoA + 4 FAD + 10 H2O + 10 NAD+ => 11 acetyl-CoA + 4 FADH2 + 10 H+ + 10 NADH in the mitochondria. MAR03430 (EC 4.2.1.17, 1.1.1.35, 1.1.1.211, 1.3.8.7, 1.3.8.8, 1.3.8.9, 2.3.1.16), encoded by ACAA1 or HSD17B10 or ACADVL or HADHA or ACADL or ACADM or ECHS1 or HADHB or HADH or ACAA2 or ACAD9.
- (11Z,14Z,17Z)-eicosatrienoyl-CoA + 9 CoA + 6 FAD + 9 H2O + 9 NAD+ => 10 acetyl-CoA + 6 FADH2 + 9 H+ + 9 NADH in the mitochondria. MAR03431 (EC 4.2.1.17, 1.1.1.35, 1.1.1.211, 1.3.8.7, 1.3.8.8, 1.3.8.9, 2.3.1.16), encoded by ACAA1 or HSD17B10 or ACADVL or HADHA or ACADL or ACADM or ECHS1 or HADHB or HADH or ACAA2 or ACAD9.
- 13,16,19-docosatrienoyl-CoA + 10 CoA + 7 FAD + 10 H2O + 10 NAD+ => 11 acetyl-CoA + 7 FADH2 + 10 H+ + 10 NADH in the mitochondria. MAR03432 (EC 4.2.1.17, 1.1.1.35, 1.1.1.211, 1.3.8.7, 1.3.8.8, 1.3.8.9, 2.3.1.16), encoded by ACAA1 or HSD17B10 or ACADVL or HADHA or ACADL or ACADM or ECHS1 or HADHB or HADH or ACAA2 or ACAD9.
- 10,13,16,19-docosatetraenoyl-CoA + 10 CoA + 6 FAD + 10 H2O + 10 NAD+ => 11 acetyl-CoA + 6 FADH2 + 10 H+ + 10 NADH in the mitochondria. MAR03433 (EC 4.2.1.17, 1.1.1.35, 1.1.1.211, 1.3.8.7, 1.3.8.8, 1.3.8.9, 2.3.1.16), encoded by ACAA1 or HSD17B10 or ACADVL or HADHA or ACADL or ACADM or ECHS1 or HADHB or HADH or ACAA2 or ACAD9.